SRR9275399.asm1 (Gibbons-Lab/2021_microbiome_course_data): Threonine and Lysine Metabolism
Organism: an organism or community that the file does not name
17 reactions and 22 genes.
The model file names no subsystems; reactions are grouped by the subsystem or pathway that their identifiers have in BiGG, VMH, KEGG or MetaCyc, so a group may be only a fragment of its pathway.

1. Aminopropanol dehydrogenase reversible, EC 1.1.1.75, 2.3.1.37
   Aminoacetone + H+ + NADH <-> 1-Aminopropan-2-ol + NAD+  (cytosol)
   Rhea 16517, 16518; KEGG R03759; MetaNetX MNXR95894

2. Aspartate kinase, EC 2.7.2.4
   L-Aspartate + ATP <-> 4-Phospho-L-aspartate + ADP  (cytosol)
   Genes: k79_108_23 or k79_301_11 or k79_37_13
   Rhea 23776, 23777; KEGG R00480; MetaNetX MNXR96085

3. Aspartate-semialdehyde dehydrogenase, EC 1.2.1.11
   L-Aspartate 4-semialdehyde + NADP+ + Phosphate <-> 4-Phospho-L-aspartate + H+ + NADPH  (cytosol)
   Genes: k79_241_35
   Rhea 24284, 24285; KEGG R02291; MetaNetX MNXR96039

4. L-allo-threonine dehydrogenase, EC 1.1.1.381
   L-Allo-threonine + NADP+ <-> L-2-Amino-3-oxobutanoate + H+ + NADPH  (cytosol)
   Genes: k79_288_10
   Rhea 30055, 30056; KEGG R10851; MetaNetX MNXR96121

5. Homoserine dehydrogenase (NADPH), EC 1.1.1.3
   L-Homoserine + NADP+ <-> L-Aspartate 4-semialdehyde + H+ + NADPH  (cytosol)
   Genes: k79_301_11
   Rhea 15761, 15762; KEGG R01775; MetaNetX MNXR100734

6. Dihydrodipicolinate synthase
   L-Aspartate 4-semialdehyde + Pyruvate -> 2,3-Dihydrodipicolinate + 2 H2O + H+  (cytosol)
   Genes: k79_63_7
   Rhea 14845, 14846; MetaNetX MNXR125801

7. Dihydrodipicolinate reductase (NADPH), EC 1.3.1.26
   2,3-Dihydrodipicolinate + H+ + NADPH -> NADP+ + 2,3,4,5-Tetrahydrodipicolinate  (cytosol)
   Genes: k79_261_11
   MetaNetX MNXR134418

8. Tetrahydrodipicolinate succinylase, EC 2.3.1.117
   H2O + Succinyl-CoA + 2,3,4,5-Tetrahydrodipicolinate -> CoA + N-Succinyl-2-L-amino-6-oxoheptanedioate  (cytosol)
   Genes: k79_230_4
   Rhea 17325, 17326; KEGG R04365; MetaNetX MNXR104806

9. Succinyldiaminopimelate transaminase, EC 2.6.1.17
   2-Oxoglutarate + N-Succinyl-LL-2,6-diaminoheptanedioate <-> L-Glutamate + N-Succinyl-2-L-amino-6-oxoheptanedioate  (cytosol)
   Genes: k79_230_50 or k79_255_30 or k79_269_31 or k79_271_12 or k79_57_19
   Rhea 11960, 11961; KEGG R04475; MetaNetX MNXR104301

10. Phospho-L-threonine phosphatase (periplasmic), EC 3.1.3
   H2O + L-Threonine O-3-phosphate -> Phosphate + L-Threonine  (periplasm)
   Genes: k79_57_32
   Rhea 30579, 30580; MetaNetX MNXR103332

11. Succinyl-diaminopimelate desuccinylase, EC 3.5.1.18
   H2O + N-Succinyl-LL-2,6-diaminoheptanedioate -> LL-2,6-Diaminoheptanedioate + Succinate  (cytosol)
   Genes: k79_91_200
   Rhea 22608, 22609; KEGG R02734; MetaNetX MNXR104300

12. Diaminopimelate epimerase, EC 5.1.1.7
   LL-2,6-Diaminoheptanedioate <-> Meso-2,6-Diaminoheptanedioate  (cytosol)
   Genes: k79_208_15
   Rhea 15393, 15394; KEGG R02735; MetaNetX MNXR97143

13. Diaminopimelate decarboxylase, EC 4.1.1.20
   Meso-2,6-Diaminoheptanedioate + H+ -> CO2 + L-Lysine  (cytosol)
   Genes: k79_108_22
   Rhea 15101, 15102; KEGG R00451; MetaNetX MNXR97141

14. Lysine decarboxylase, EC 4.1.1.18
   H+ + L-Lysine -> 1,5-Diaminopentane + CO2  (cytosol)
   Genes: k79_165_4
   Rhea 22352, 22353; KEGG R00462; MetaNetX MNXR101256

15. L-allo-Threonine Aldolase
   L-Allo-threonine -> Acetaldehyde + Glycine  (cytosol)
   Genes: k79_147_18 or k79_229_62

16. Threonine synthase, EC 4.2.3.1
   H2O + O-Phospho-L-homoserine -> Phosphate + L-Threonine  (cytosol)
   Genes: k79_301_9
   Rhea 10840, 10841; KEGG R01466; MetaNetX MNXR104846

17. Threonine aldolase, EC 4.1.2.48, 4.1.2.5
   L-Threonine -> Acetaldehyde + Glycine  (cytosol)
   Genes: k79_147_18 or k79_210_87 or k79_229_62
   Rhea 19625, 19626; KEGG R00751; MetaNetX MNXR104833

Genes: k79_241_35, k79_108_23, k79_301_11, k79_37_13, k79_288_10, k79_108_22, k79_208_15, k79_261_11, k79_63_7, k79_165_4, k79_57_32, k79_91_200, k79_230_50, k79_255_30, k79_269_31, k79_271_12, k79_57_19, k79_230_4, k79_147_18, k79_210_87, k79_229_62, k79_301_9